A KEGG organism pathway
Organism: Helicobacter pylori F57 (Prokaryotes > Bacteria > Campylobacterota > Helicobacter)
Projected from a reference pathway through KEGG orthologs, so not all of it need apply to this organism.

Genes
ddl (HPF57_0757): D-alanyl-alanine synthetase A [K01921; EC 6.3.2.4]
alr (HPF57_0950): alanine racemase, biosynthetic [K01775; EC 5.1.1.1]
murF (HPF57_0759): D-alanyl-D-alanine-adding enzyme [K01929; EC 6.3.2.10]
mraY (HPF57_0524): phospho-N-acetylmuramoyl-pentapeptide-transferase [K01000; EC 2.7.8.13]
murG (HPF57_1117): N-acetylglucosaminyl transferase [K02563; EC 2.4.1.227]

Name of this pathway: Vancomycin resistance - Helicobacter pylori F57
KEGG pathway hex01502
Class: Human Diseases > Drug resistance: antimicrobial
